Glycerolipid metabolism in Kibdelosporangium phytohabitans
Subsystem of KBase model GCF_001302585.1, a genome-scale metabolic model of Kibdelosporangium phytohabitans. It holds 3 reactions and 21 genes.
The model file names no subsystems; reactions are grouped by the subsystem or pathway that their identifiers have in BiGG, VMH, KEGG or MetaCyc, so a group may be only a fragment of its pathway.

- ATP + Glycerol <=> ADP + H+ + Glycerol-3-phosphate in the cytosol. ATP:glycerol 3-phosphotransferase (EC 2.7.1.30), encoded by AOZ06_RS48480 and AOZ06_RS28460 and AOZ06_RS28445.
- NAD + Glycerol <=> NADH + H+ + D-Glyceraldehyde in the cytosol. Glycerol:NAD+ oxidoreductase (EC 1.1.1.-, 1.1.1.1, 1.1.1.21), encoded by AOZ06_RS30240 and AOZ06_RS37210 and AOZ06_RS25365 and AOZ06_RS40145 and AOZ06_RS11875.
- H2O + NAD + D-Glyceraldehyde => NADH + 2 H+ + Glycerate in the cytosol. D-Glyceraldehyde:NAD+ oxidoreductase (EC 1.2.1.3), encoded by AOZ06_RS35765 and AOZ06_RS29795 and AOZ06_RS51710 and AOZ06_RS39950 and AOZ06_RS49215 and AOZ06_RS47570 and AOZ06_RS31320 and AOZ06_RS48660 and AOZ06_RS05690 and AOZ06_RS48655 and AOZ06_RS11325 and AOZ06_RS29010 and AOZ06_RS03600.